Escherichia_coli_O157:H7_str._Sakai_Metacyc (JunGeng/Microbiota-D3): pyrimidine deoxyribonucleotides de novo biosynthesis IV
Organism: Escherichia coli O157:H7 str. Sakai
5 reactions and 5 genes.

1. CDP reductase (CDPREDUCT-RXN), EC 1.17.4.1
   CDP + Red-Thioredoxin → dCDP + Ox-Thioredoxin + H2O  (system)
   Genes: nrdB

2. dCDP kinase (DCDPKIN-RXN), EC 2.7.4.6
   ATP + dCDP → ADP + dCTP  (system)
   Genes: adk or ndk

3. dTMP synthase;thymidylate synthase;5,10-methylenetetrahydrofolate:dUMP C-methyltransferase (THYMIDYLATESYN-RXN), EC 2.1.1.45
   dUMP + (-)CH2H4folate → DIHYDROFOLATE-GLU-N + dTMP  (system)
   Genes: thyA

4. thymidylate kinase;dTMP kinase (DTMPKI-RXN), EC 2.7.4.12, 2.7.4.13, 2.7.4.9
   ATP + dTMP → ADP + dTDP  (system)
   Genes: tmk

5. dTDP kinase (DTDPKIN-RXN), EC 2.7.4.6
   ATP + dTDP → ADP + dTTP  (system)
   Genes: adk or ndk